biotin-carboxyl carrier protein assembly in an organism or community that the file does not name
Subsystem of UTI89 (PaulineGHG/aucomana), a genome-scale metabolic model of an organism or community that the file does not name. It holds 4 reactions and 5 genes.

1. bifunctional biotin--[acetyl-CoA-carboxylase] synthetase/biotin operon repressor
   a [biotin carboxyl-carrier protein]-L-lysine + biotin + ATP → diphosphate + AMP + a [biotin carboxyl-carrier protein]-N6-biotinyl-L-lysine + H+  (cytosol)
   Genes: UTI89_C3803

2. RXN-7101
   2 a [biotin carboxyl-carrier protein]-N6-biotinyl-L-lysine → a [biotin carboxyl-carrier-protein dimer]-N6-biotinyl-L-lysine  (cytosol)

3. acetyl CoA carboxylase, biotin carboxylase subunit
   a [biotin carboxyl-carrier-protein dimer]-N6-biotinyl-L-lysine + hydrogencarbonate + ATP → phosphate + a [carboxyl-carrier protein dimer]-N6-carboxybiotinyl-L-lysine + ADP + H+  (cytosol)
   Genes: UTI89_C3689

4. acetyl-coenzyme A carboxylase carboxyl transferase subunit beta
   acetyl-CoA + a [carboxyl-carrier protein dimer]-N6-carboxybiotinyl-L-lysine → malonyl-CoA + a [biotin carboxyl-carrier-protein dimer]-N6-biotinyl-L-lysine  (cytosol)
   Genes: (UTI89_C2604) or (UTI89_C2601) or (UTI89_C0200) or (UTI89_C3689)